EXC-STARCH-N27 in an organism or community that the file does not name
Subsystem of Rectum.out.p_ctg.gfa.seq.fa.len.circular.fa.137 (ParkinsonLab/ChickenGIT_modeling), a genome-scale metabolic model of an organism or community that the file does not name. It holds 3 reactions and 4 genes.

reaction | equation | compartment | EC | gene rule | PMID
ATP phosphohydrolase (protein-secreting) | H2O + ATP → ADP + Phosphate + H+ | cytosol | 7.3.2.1, 3.6.3.27 | Rectum_out_p_ctg_gfa_seq_fa_len_circular_1107664_1105919 or Rectum_out_p_ctg_gfa_seq_fa_len_circular_185962_184388 or Rectum_out_p_ctg_gfa_seq_fa_len_circular_498227_497481 | -
Maltose-ABC transport | H2O [cytosol] + ATP [cytosol] + Maltose [extracellular space] → Maltose [cytosol] + ADP [cytosol] + Phosphate [cytosol] + H+ [cytosol] | several | 3.6.3.18, 3.6.3.19, 3.A.1.1.- | Rectum_out_p_ctg_gfa_seq_fa_len_circular_1511230_1510181 | -
ATP phosphohydrolase (disaccharide-importing) | H2O [cytosol] + ATP [cytosol] + Amylotriose [extracellular space] → ADP [cytosol] + Phosphate [cytosol] + H+ [cytosol] + Amylotriose [cytosol] | several | 7.5.2.1, 3.6.3.19 | Rectum_out_p_ctg_gfa_seq_fa_len_circular_1511230_1510181 | -

Genes: Rectum_out_p_ctg_gfa_seq_fa_len_circular_1107664_1105919, Rectum_out_p_ctg_gfa_seq_fa_len_circular_185962_184388, Rectum_out_p_ctg_gfa_seq_fa_len_circular_498227_497481, Rectum_out_p_ctg_gfa_seq_fa_len_circular_1511230_1510181